One subsystem of ec042 (PaulineGHG/aucomana), a genome-scale metabolic model of an organism or community that the file does not name: 6 reactions and 6 genes.

1. menaquinone-specific isochorismate synthase
   chorismate ⇌ isochorismate  (cytosol)
   Genes: (EC042_2509) or (EC042_0631)

2. 2-succinyl-5-enolpyruvyl-6-hydroxy-3-cyclohexene-1-carboxylate
   H+ + isochorismate + 2-oxoglutarate → 2-succinyl-5-enolpyruvoyl-6-hydroxy-3-cyclohexene-1-carboxylate + CO2  (cytosol)
   Genes: EC042_2508

3. 2-succinyl-6-hydroxy-2,4-cyclohexadiene-1-carboxylate synthase
   2-succinyl-5-enolpyruvoyl-6-hydroxy-3-cyclohexene-1-carboxylate → (1R,6R)-6-hydroxy-2-succinylcyclohexa-2,4-diene-1-carboxylate + pyruvate  (cytosol)
   Genes: EC042_2508

4. O-succinylbenzoate-CoA synthase
   (1R,6R)-6-hydroxy-2-succinylcyclohexa-2,4-diene-1-carboxylate → 2-succinylbenzoate + H2O  (cytosol)
   Genes: predicted_SF2340_vs_FN554766.1;predicted_EcHS_A2407_vs_FN554766.1;predicted_LF82_1312_vs_FN554766.1;predicted_ECIAI1_2339_vs_FN554766.1

5. 2-succinylbenzoate--CoA ligase
   2-succinylbenzoate + CoA + ATP → 4-(2'-carboxyphenyl)-4-oxobutyryl-CoA + AMP + diphosphate  (cytosol)
   Genes: EC042_2504

6. naphthoate synthase
   H+ + 4-(2'-carboxyphenyl)-4-oxobutyryl-CoA → 1,4-dihydroxy-2-naphthoyl-CoA + H2O  (cytosol)
   Genes: EC042_2506

Subsystem: 2-carboxy-1,4-naphthoquinol biosynthesis